One subsystem of MGYG000316747.gff (ParkinsonLab/ChickenGIT_modeling), a genome-scale metabolic model of an organism or community that the file does not name: 11 reactions and 3 genes.

reaction | equation | compartment | EC | gene rule | PMID
5,6-Dihydrouracil:NADP+ oxidoreductase | NADP + Hydrouracil <=> H+ + NADPH + Uracil | cytosol | 1.3.1.2 | MGYG000316747_4_81233_79863 | -
5,6-Dihydrothymine:NADP+ oxidoreductase | NADP + Dihydrothymine <=> H+ + NADPH + Thymine | cytosol | 1.3.1.2 | MGYG000316747_4_81233_79863 | -
5,6-Dihydrouracil amidohydrolase | H2O + Hydrouracil => H+ + 3-Ureidopropanoate | cytosol | 3.5.2.2 | MGYG000316747_16_30185_28872 | -
N-Carbamoyl-beta-alanine amidohydrolase | 2 H+ + H2O + 3-Ureidopropanoate => CO2 + NH3 + beta-Alanine | cytosol | 3.5.1.6 | MGYG000316747_6_81870_80998 | -
5,6-Dihydrothymine amidohydrolase | H2O + Dihydrothymine <=> H+ + 3-Ureidoisobutyrate | cytosol | 3.5.2.2 | MGYG000316747_16_30185_28872 | -
3-Ureidoisobutyrate amidohydrolase | 2 H+ + H2O + 3-Ureidoisobutyrate => CO2 + NH3 + 3-Aminoisobutanoate | cytosol | 3.5.1.6 | MGYG000316747_6_81870_80998 | -
3-Ureidoisobutyrate amidohydrolase | 2 H+ + H2O + 3-Ureidoisobutyrate => CO2 + NH3 + D-3-Amino-isobutanoate | cytosol | 3.5.1.6 | MGYG000316747_6_81870_80998 | -
3-Ureidoisobutyrate amidohydrolase | 2 H+ + H2O + 3-Ureidoisobutyrate => CO2 + NH3 + L-3-Amino-isobutyrate | cytosol | 3.5.1.6 | MGYG000316747_6_81870_80998 | -
5,6-dihydro-5-fluorouracil:NADP+ 5-oxidoreductase | H+ + NADPH + 5-FU <=> NADP + 5-Fluorodihydrouracil | cytosol | 1.3.1.2 | MGYG000316747_4_81233_79863 | -
5,6-dihydro-5-fluorouracil amidohydrolase | H2O + 5-Fluorodihydrouracil <=> H+ + 2-Fluoro-3-ureidopropionic acid | cytosol | 3.5.2.2 | MGYG000316747_16_30185_28872 | -
alpha-fluoro-beta-ureidopropionic acid amidohydrolase | 2 H+ + H2O + 2-Fluoro-3-ureidopropionic acid => CO2 + NH3 + alpha-Fluoro-beta-alanine | cytosol | 3.5.1.6 | MGYG000316747_6_81870_80998 | -

Subsystem: thymine degradation